One subsystem of filtered-Reactions.tbl (DriesClose/Validation-PaRMMoSaHN), a genome-scale metabolic model of an organism or community that the file does not name: 4 reactions and 1 gene.

reaction | equation | compartment | EC | gene rule | PMID
Lactose galactohydrolase | H2O + LACT -> D-Glucose + Galactose | cytosol | 3.2.1.108 | MAHDIM_11415 | -
Lactose galactohydrolase | H2O + beta-Lactose -> beta-D-Glucose + beta D-Galactose | cytosol | 3.2.1.108 | MAHDIM_11415 | -
Lactose galactohydrolase | H2O + LACT -> Galactose + ALPHA-D-GLUCOSE | cytosol | 3.2.1.108 | MAHDIM_11415 | -
Lactose galactohydrolase | H2O + LACT -> beta D-Galactose + ALPHA-D-GLUCOSE | cytosol | 3.2.1.108 | MAHDIM_11415 | -

Subsystem: lactose degradation III